UMP biosynthesis III in an organism or community that the file does not name
Subsystem of CH (cumbof/muODE), a genome-scale metabolic model of an organism or community that the file does not name. It holds 8 reactions and 9 genes.

reaction | equation | compartment | EC | gene rule | PMID
rxn00414_c0: hydrogen-carbonate:L-glutamine amido-ligase (ADP-forming, carbamate-phosphorylating) | H2O + 2 ATP + H2CO3 + L-Glutamine -> Phosphate + 2 H+ + 2 ADP + Carbamoylphosphate + L-Glutamate | cytosol | 6.3.5.5 | (CP036523_1_2075 or CP036523_1_230) and (CP036523_1_2076 or CP036523_1_229) | -
rxn01018_c0: Carbamoyl-phosphate:L-aspartate carbamoyltransferase | Carbamoylphosphate + L-Aspartate <-> Phosphate + H+ + N-Carbamoyl-L-aspartate | cytosol | 2.1.3.2 | CP036523_1_279 | -
rxn01465_c0: (S)-Dihydroorotate amidohydrolase | H2O + S-Dihydroorotate <-> H+ + N-Carbamoyl-L-aspartate | cytosol | 3.5.2.3 | CP036523_1_1248 | -
rxn01361_c0: (S)-dihydroorotate:NAD+ oxidoreductase | NAD + S-Dihydroorotate -> H+ + NADH + Orotate | cytosol | 1.3.1.14 | CP036523_1_281 | -
rxn01362_c0: Orotidine-5'-phosphate:diphosphate phospho-alpha-D-ribosyl-transferase | PRPP + Orotate -> PPi + H+ + Orotidylic acid | cytosol | 2.4.2.10 | CP036523_1_1250 | -
rxn00710_c0: orotidine-5'-phosphate carboxy-lyase (UMP-forming) | H+ + Orotidylic acid -> CO2 + UMP | cytosol | 4.1.1.23 | CP036523_1_228 | -
rxn07456_c0: rxn07456 | NH3 + 2 ATP + H2CO3 -> Phosphate + 2 H+ + 2 ADP + Carbamoylphosphate | cytosol | 6.3.5.5 | (CP036523_1_2075 or CP036523_1_230) and (CP036523_1_2076 or CP036523_1_229) | -
rxn11759_c0: 5-fluorouridine monophosphate:diphosphate phospho-alpha-D-ribosyl-transferase | PRPP + 5-FU -> PPi + 5-Fluorouridine monophosphate | cytosol | 2.4.2.10 | CP036523_1_1250 | -

Genes: CP036523_1_2075, CP036523_1_230, CP036523_1_2076, CP036523_1_229, CP036523_1_228, CP036523_1_279, CP036523_1_281, CP036523_1_1250, CP036523_1_1248